AGORA2 Clostridiaceae nov ERR2221146: Transport, extracellular (part 1 of 2)
Organism: Clostridiaceae nov ERR2221146
146 reactions and 199 genes.

- Acetaldehyde [extracellular space] <-> Acetaldehyde [cytosol]. Acetaldehyde Reversible Transport, no gene assigned.
- N-acetyl-D-glucosamine [extracellular space] + Phosphoenolpyruvate [cytosol] -> N-acetyl-D-glucosamine 6-phosphate(2-) [cytosol] + Pyruvate [cytosol]. N-Acetyl-D-glucosamine transport via PEP:Pyr PTS (EC 2.7.1.69), encoded by (ERR2221146.contigs.RAST.CDS.786 or ERR2221146.contigs.RAST.CDS.1251) and unknown gene and (ERR2221146.contigs.RAST.CDS.786 or ERR2221146.contigs.RAST.CDS.1251) and ERR2221146.contigs.RAST.CDS.258.
- Acetate [extracellular space] <-> Acetate [cytosol]. acetate transporter, no gene assigned.
- Adenosylcobalamin [extracellular space] + ATP [cytosol] + H2O [cytosol] -> Adenosylcobalamin [cytosol] + ADP [cytosol] + H+ [cytosol] + phosphate [cytosol]. Adenosylcobalamin transport via ABC system, encoded by ERR2221146.contigs.RAST.CDS.2303 and ERR2221146.contigs.RAST.CDS.2301 and ERR2221146.contigs.RAST.CDS.2302.
- L-alanyl-L-aspartate [extracellular space] + ATP [cytosol] + H2O [cytosol] -> ADP [cytosol] + L-alanyl-L-aspartate [cytosol] + H+ [cytosol] + phosphate [cytosol]. L-alanyl-L-aspartate transport via ABC system, encoded by (ERR2221146.contigs.RAST.CDS.973 or ERR2221146.contigs.RAST.CDS.2920 or ERR2221146.contigs.RAST.CDS.3737 or ERR2221146.contigs.RAST.CDS.3745) or (ERR2221146.contigs.RAST.CDS.3747 or ERR2221146.contigs.RAST.CDS.971 or ERR2221146.contigs.RAST.CDS.2922) or (ERR2221146.contigs.RAST.CDS.972 or ERR2221146.contigs.RAST.CDS.3746 or ERR2221146.contigs.RAST.CDS.3738 or ERR2221146.contigs.RAST.CDS.2921) or (ERR2221146.contigs.RAST.CDS.2924 or ERR2221146.contigs.RAST.CDS.88 or ERR2221146.contigs.RAST.CDS.3744 or ERR2221146.contigs.RAST.CDS.969 or ERR2221146.contigs.RAST.CDS.3739).
- L-alanyl-L-glutamine [extracellular space] + ATP [cytosol] + H2O [cytosol] -> ADP [cytosol] + L-alanyl-L-glutamine [cytosol] + H+ [cytosol] + phosphate [cytosol]. L-alanyl-L-glutamine transport via ABC system, encoded by (ERR2221146.contigs.RAST.CDS.2920 or ERR2221146.contigs.RAST.CDS.973 or ERR2221146.contigs.RAST.CDS.3737 or ERR2221146.contigs.RAST.CDS.3745) or (ERR2221146.contigs.RAST.CDS.3747 or ERR2221146.contigs.RAST.CDS.2922 or ERR2221146.contigs.RAST.CDS.971) or (ERR2221146.contigs.RAST.CDS.3746 or ERR2221146.contigs.RAST.CDS.972 or ERR2221146.contigs.RAST.CDS.2921 or ERR2221146.contigs.RAST.CDS.3738) or (ERR2221146.contigs.RAST.CDS.2924 or ERR2221146.contigs.RAST.CDS.3739 or ERR2221146.contigs.RAST.CDS.3744 or ERR2221146.contigs.RAST.CDS.88 or ERR2221146.contigs.RAST.CDS.969).
- L-alanyl-L-glutamate [extracellular space] + ATP [cytosol] + H2O [cytosol] -> ADP [cytosol] + L-alanyl-L-glutamate [cytosol] + H+ [cytosol] + phosphate [cytosol]. L-alanyl-L-glutamate transport via ABC system, encoded by (ERR2221146.contigs.RAST.CDS.2920 or ERR2221146.contigs.RAST.CDS.973 or ERR2221146.contigs.RAST.CDS.3737 or ERR2221146.contigs.RAST.CDS.3745) or (ERR2221146.contigs.RAST.CDS.971 or ERR2221146.contigs.RAST.CDS.2922 or ERR2221146.contigs.RAST.CDS.3747) or (ERR2221146.contigs.RAST.CDS.3746 or ERR2221146.contigs.RAST.CDS.972 or ERR2221146.contigs.RAST.CDS.2921 or ERR2221146.contigs.RAST.CDS.3738) or (ERR2221146.contigs.RAST.CDS.2924 or ERR2221146.contigs.RAST.CDS.3739 or ERR2221146.contigs.RAST.CDS.969 or ERR2221146.contigs.RAST.CDS.3744 or ERR2221146.contigs.RAST.CDS.88).
- L-alanylglycine [extracellular space] + ATP [cytosol] + H2O [cytosol] -> ADP [cytosol] + L-alanylglycine [cytosol] + H+ [cytosol] + phosphate [cytosol]. L-alanylglycine transport via ABC system, encoded by (ERR2221146.contigs.RAST.CDS.3737 or ERR2221146.contigs.RAST.CDS.3745 or ERR2221146.contigs.RAST.CDS.2920 or ERR2221146.contigs.RAST.CDS.973) or (ERR2221146.contigs.RAST.CDS.3747 or ERR2221146.contigs.RAST.CDS.971 or ERR2221146.contigs.RAST.CDS.2922) or (ERR2221146.contigs.RAST.CDS.3746 or ERR2221146.contigs.RAST.CDS.972 or ERR2221146.contigs.RAST.CDS.2921 or ERR2221146.contigs.RAST.CDS.3738) or (ERR2221146.contigs.RAST.CDS.2924 or ERR2221146.contigs.RAST.CDS.3739 or ERR2221146.contigs.RAST.CDS.88 or ERR2221146.contigs.RAST.CDS.3744 or ERR2221146.contigs.RAST.CDS.969).
- L-alanyl-L-histidine [extracellular space] + ATP [cytosol] + H2O [cytosol] -> ADP [cytosol] + L-alanyl-L-histidine [cytosol] + H+ [cytosol] + phosphate [cytosol]. L-alanyl-L-histidine transport via ABC system, encoded by (ERR2221146.contigs.RAST.CDS.973 or ERR2221146.contigs.RAST.CDS.2920 or ERR2221146.contigs.RAST.CDS.3745 or ERR2221146.contigs.RAST.CDS.3737) or (ERR2221146.contigs.RAST.CDS.2922 or ERR2221146.contigs.RAST.CDS.971 or ERR2221146.contigs.RAST.CDS.3747) or (ERR2221146.contigs.RAST.CDS.3746 or ERR2221146.contigs.RAST.CDS.972 or ERR2221146.contigs.RAST.CDS.2921 or ERR2221146.contigs.RAST.CDS.3738) or (ERR2221146.contigs.RAST.CDS.2924 or ERR2221146.contigs.RAST.CDS.88 or ERR2221146.contigs.RAST.CDS.3744 or ERR2221146.contigs.RAST.CDS.969 or ERR2221146.contigs.RAST.CDS.3739).
- L-alanyl-L-leucine [extracellular space] + ATP [cytosol] + H2O [cytosol] -> ADP [cytosol] + L-alanyl-L-leucine [cytosol] + H+ [cytosol] + phosphate [cytosol]. L-alanyl-L-leucine transport via ABC system, encoded by (ERR2221146.contigs.RAST.CDS.3737 or ERR2221146.contigs.RAST.CDS.3745 or ERR2221146.contigs.RAST.CDS.2920 or ERR2221146.contigs.RAST.CDS.973) or (ERR2221146.contigs.RAST.CDS.3747 or ERR2221146.contigs.RAST.CDS.971 or ERR2221146.contigs.RAST.CDS.2922) or (ERR2221146.contigs.RAST.CDS.2921 or ERR2221146.contigs.RAST.CDS.3738 or ERR2221146.contigs.RAST.CDS.3746 or ERR2221146.contigs.RAST.CDS.972) or (ERR2221146.contigs.RAST.CDS.2924 or ERR2221146.contigs.RAST.CDS.3739 or ERR2221146.contigs.RAST.CDS.3744 or ERR2221146.contigs.RAST.CDS.969 or ERR2221146.contigs.RAST.CDS.88).
- L-alanyl-L-threonine [extracellular space] + ATP [cytosol] + H2O [cytosol] -> ADP [cytosol] + L-alanyl-L-threonine [cytosol] + H+ [cytosol] + phosphate [cytosol]. L-alanyl-L-threonine transport via ABC system, encoded by (ERR2221146.contigs.RAST.CDS.3745 or ERR2221146.contigs.RAST.CDS.3737 or ERR2221146.contigs.RAST.CDS.973 or ERR2221146.contigs.RAST.CDS.2920) or (ERR2221146.contigs.RAST.CDS.3747 or ERR2221146.contigs.RAST.CDS.2922 or ERR2221146.contigs.RAST.CDS.971) or (ERR2221146.contigs.RAST.CDS.972 or ERR2221146.contigs.RAST.CDS.3746 or ERR2221146.contigs.RAST.CDS.3738 or ERR2221146.contigs.RAST.CDS.2921) or (ERR2221146.contigs.RAST.CDS.969 or ERR2221146.contigs.RAST.CDS.3744 or ERR2221146.contigs.RAST.CDS.88 or ERR2221146.contigs.RAST.CDS.3739 or ERR2221146.contigs.RAST.CDS.2924).
- L-alanine [extracellular space] + H+ [extracellular space] <-> L-alanine [cytosol] + H+ [cytosol]. L-Alanine Reversible Transport via Proton Symport, encoded by ERR2221146.contigs.RAST.CDS.892.
- Allantoin [extracellular space] + H+ [extracellular space] <-> Allantoin [cytosol] + H+ [cytosol]. Allatoin transport in via proton symport, encoded by ERR2221146.contigs.RAST.CDS.545 or ERR2221146.contigs.RAST.CDS.1838.
- Arbutin [extracellular space] + Phosphoenolpyruvate [cytosol] -> Arbutin 6-phosphate [cytosol] + Pyruvate [cytosol]. arbutin transport via PEP:Pyr PTS, encoded by (ERR2221146.contigs.RAST.CDS.1449 or ERR2221146.contigs.RAST.CDS.2294 or ERR2221146.contigs.RAST.CDS.3845) and (ERR2221146.contigs.RAST.CDS.3845 or ERR2221146.contigs.RAST.CDS.1449 or ERR2221146.contigs.RAST.CDS.2294) and unknown gene and (ERR2221146.contigs.RAST.CDS.1449 or ERR2221146.contigs.RAST.CDS.2294 or ERR2221146.contigs.RAST.CDS.3845) and ERR2221146.contigs.RAST.CDS.258.
- L-arabinose [extracellular space] + ATP [cytosol] + H2O [cytosol] -> ADP [cytosol] + L-arabinose [cytosol] + H+ [cytosol] + phosphate [cytosol]. L-arabinose transport via ABC system (EC 3.6.3.17), encoded by ((ERR2221146.contigs.RAST.CDS.2315 or ERR2221146.contigs.RAST.CDS.1090) and (ERR2221146.contigs.RAST.CDS.2378 or ERR2221146.contigs.RAST.CDS.2311 or ERR2221146.contigs.RAST.CDS.1091) and ERR2221146.contigs.RAST.CDS.1092) or (ERR2221146.contigs.RAST.CDS.2014 or ERR2221146.contigs.RAST.CDS.135) or ERR2221146.contigs.RAST.CDS.868 or ERR2221146.contigs.RAST.CDS.869 or (unknown gene and ERR2221146.contigs.RAST.CDS.417 and unknown gene) or ERR2221146.contigs.RAST.CDS.870.
- ATP [cytosol] + Biotin [extracellular space] + H2O [cytosol] -> ADP [cytosol] + Biotin [cytosol] + H+ [cytosol] + phosphate [cytosol]. Biotin transport via ABC system, encoded by ERR2221146.contigs.RAST.CDS.943 or ERR2221146.contigs.RAST.CDS.798.
- ATP [cytosol] + butanesulfonate [extracellular space] + H2O [cytosol] -> ADP [cytosol] + butanesulfonate [cytosol] + H+ [cytosol] + phosphate [cytosol]. butanesulfonate transport via ABC system, encoded by unknown gene and ERR2221146.contigs.RAST.CDS.4016 and unknown gene.
- Benzamide [extracellular space] + H+ [extracellular space] <-> Benzamide [cytosol] + H+ [cytosol]. Benzamide transport via proton symport, no gene assigned.
- benzoate [cytosol] -> benzoate [extracellular space]. beta-glucuronidase reaction product export Benzoate, no gene assigned.
- 1,5-Diaminopentane [cytosol] + H+ [extracellular space] + L-lysine [extracellular space] <-> 1,5-Diaminopentane [extracellular space] + H+ [cytosol] + L-lysine [cytosol]. Lysine/Cadaverine antiporter, encoded by ERR2221146.contigs.RAST.CDS.4083.
- calcium(2+) [extracellular space] + H+ [cytosol] -> calcium(2+) [cytosol] + H+ [extracellular space]. Calcium transport via proton antiport, irreversible, encoded by ERR2221146.contigs.RAST.CDS.1076.
- ATP [cytosol] + Cob(I)alamin [extracellular space] + H2O [cytosol] -> ADP [cytosol] + Cob(I)alamin [cytosol] + H+ [cytosol] + phosphate [cytosol]. Cob(1)alamin transport via ABC system (EC 3.6.3.33), encoded by ERR2221146.contigs.RAST.CDS.2302 and unknown gene and ERR2221146.contigs.RAST.CDS.2301 and ERR2221146.contigs.RAST.CDS.2303.
- ATP [cytosol] + Cob(II)alamin [extracellular space] + H2O [cytosol] -> ADP [cytosol] + Cob(II)alamin [cytosol] + H+ [cytosol] + phosphate [cytosol]. Cob(II)alamin transport via ABC system, encoded by ERR2221146.contigs.RAST.CDS.2302 and ERR2221146.contigs.RAST.CDS.2303 and ERR2221146.contigs.RAST.CDS.2301.
- ATP [cytosol] + Cadmium [cytosol] + H2O [cytosol] -> ADP [cytosol] + Cadmium [extracellular space] + H+ [cytosol] + phosphate [cytosol]. cadmium transport out via ABC system (EC 3.6.3.3, 3.6.3.46), encoded by ERR2221146.contigs.RAST.CDS.1944 or ERR2221146.contigs.RAST.CDS.4170 or ERR2221146.contigs.RAST.CDS.3626 or ERR2221146.contigs.RAST.CDS.339.
- cellobiose [extracellular space] + Phosphoenolpyruvate [cytosol] -> 6-Phospho-beta-D-glucosyl-(1,4)-D-glucose [cytosol] + Pyruvate [cytosol]. cellobiose transport via PEPPyr PTS, encoded by ((ERR2221146.contigs.RAST.CDS.1032 or ERR2221146.contigs.RAST.CDS.2403 or ERR2221146.contigs.RAST.CDS.3629 or ERR2221146.contigs.RAST.CDS.519 or ERR2221146.contigs.RAST.CDS.532) and (ERR2221146.contigs.RAST.CDS.520 or ERR2221146.contigs.RAST.CDS.367 or ERR2221146.contigs.RAST.CDS.1030 or ERR2221146.contigs.RAST.CDS.684 or ERR2221146.contigs.RAST.CDS.2404 or ERR2221146.contigs.RAST.CDS.3632 or ERR2221146.contigs.RAST.CDS.530)) or (ERR2221146.contigs.RAST.CDS.2402 or ERR2221146.contigs.RAST.CDS.521 or ERR2221146.contigs.RAST.CDS.531 or ERR2221146.contigs.RAST.CDS.3633 or ERR2221146.contigs.RAST.CDS.1031).
- ATP [cytosol] + L-cysteinylglycine [extracellular space] + H2O [cytosol] -> ADP [cytosol] + L-cysteinylglycine [cytosol] + H+ [cytosol] + phosphate [cytosol]. L-cysteinylglycine transport via ABC system, encoded by (ERR2221146.contigs.RAST.CDS.973 or ERR2221146.contigs.RAST.CDS.2920 or ERR2221146.contigs.RAST.CDS.3745 or ERR2221146.contigs.RAST.CDS.3737) or (ERR2221146.contigs.RAST.CDS.3747 or ERR2221146.contigs.RAST.CDS.2922 or ERR2221146.contigs.RAST.CDS.971) or (ERR2221146.contigs.RAST.CDS.3738 or ERR2221146.contigs.RAST.CDS.2921 or ERR2221146.contigs.RAST.CDS.972 or ERR2221146.contigs.RAST.CDS.3746) or (ERR2221146.contigs.RAST.CDS.3739 or ERR2221146.contigs.RAST.CDS.3744 or ERR2221146.contigs.RAST.CDS.969 or ERR2221146.contigs.RAST.CDS.88 or ERR2221146.contigs.RAST.CDS.2924).
- CO2 [extracellular space] <-> CO2 [cytosol]. CO2 Transporter via Diffusion, no gene assigned.
- Co2+ [cytosol] <-> Co2+ [extracellular space]. cobalt transport in/out via permease (no H+), encoded by ERR2221146.contigs.RAST.CDS.744.
- chromate [cytosol] + H+ [extracellular space] <-> chromate [extracellular space] + H+ [cytosol]. chromate transport out via proton antiport, encoded by ERR2221146.contigs.RAST.CDS.3239 or ERR2221146.contigs.RAST.CDS.3238 or ERR2221146.contigs.RAST.CDS.3201.
- cytosine [extracellular space] + H+ [extracellular space] -> cytosine [cytosol] + H+ [cytosol]. cytosine transport in via proton symport, encoded by ERR2221146.contigs.RAST.CDS.1838 or ERR2221146.contigs.RAST.CDS.545.
- D-alanine [extracellular space] + H+ [extracellular space] <-> D-alanine [cytosol] + H+ [cytosol]. D-Alanine Transport via Proton Symport, encoded by ERR2221146.contigs.RAST.CDS.892.
- meso-2,6-Diaminoheptanedioate [extracellular space] + ATP [cytosol] + H2O [cytosol] -> meso-2,6-Diaminoheptanedioate [cytosol] + ADP [cytosol] + H+ [cytosol] + phosphate [cytosol]. M-diaminopimelic acid ABC transport, no gene assigned.
- ATP [cytosol] + Dextrin [extracellular space] + H2O [cytosol] -> ADP [cytosol] + Dextrin [cytosol] + H+ [cytosol] + phosphate [cytosol]. Dextrin uptake via ABC transporter, no gene assigned.
- ATP [cytosol] + 2-deoxy-D-ribose [extracellular space] + H2O [cytosol] -> ADP [cytosol] + 2-deoxy-D-ribose [cytosol] + H+ [cytosol] + phosphate [cytosol]. Deoxyribose transport via ABC system, encoded by ERR2221146.contigs.RAST.CDS.1681 and ERR2221146.contigs.RAST.CDS.1679 and ERR2221146.contigs.RAST.CDS.1680 and ERR2221146.contigs.RAST.CDS.1678.
- H+ [extracellular space] + D-lactate [extracellular space] <-> H+ [cytosol] + D-lactate [cytosol]. D-Lactate Transport via Proton Symport, no gene assigned.
- ATP [cytosol] + ethanesulfonate [extracellular space] + H2O [cytosol] -> ADP [cytosol] + ethanesulfonate [cytosol] + H+ [cytosol] + phosphate [cytosol]. ethanesulfonate transport via ABC system, encoded by unknown genes and ERR2221146.contigs.RAST.CDS.4016.
- Ethanol [extracellular space] + H+ [extracellular space] <-> Ethanol [cytosol] + H+ [cytosol]. ethanol reversible transport via proton symport, no gene assigned.
- L-Fucose 1-phosphate [extracellular space] + 2 phosphate [cytosol] <-> L-Fucose 1-phosphate [cytosol] + 2 phosphate [extracellular space]. Fucose 1-phosphate transport via phosphate antiport, encoded by ERR2221146.contigs.RAST.CDS.3638.
- ATP [cytosol] + Fe2+ [extracellular space] + H2O [cytosol] -> ADP [cytosol] + Fe2+ [cytosol] + H+ [cytosol] + phosphate [cytosol]. iron (II) transport via ABC system, encoded by ERR2221146.contigs.RAST.CDS.1908 or ERR2221146.contigs.RAST.CDS.1675 or ERR2221146.contigs.RAST.CDS.3212.
- ATP [cytosol] + Fe3+ [extracellular space] + H2O [cytosol] -> ADP [cytosol] + Fe3+ [cytosol] + H+ [cytosol] + phosphate [cytosol]. iron (III) transport via ABC system (EC 3.6.3.30), no gene assigned.
- ATP [cytosol] + Ferrichrome [extracellular space] + H2O [cytosol] -> ADP [cytosol] + Ferrichrome [cytosol] + H+ [cytosol] + phosphate [cytosol]. Ferrichrome transport via ABC module, encoded by unknown gene and ERR2221146.contigs.RAST.CDS.1643 and unknown genes.
- Formate [extracellular space] + H+ [extracellular space] <-> Formate [cytosol] + H+ [cytosol]. formate transport in via proton symport, encoded by ERR2221146.contigs.RAST.CDS.3664 or ERR2221146.contigs.RAST.CDS.1254.
- D-Fructose [extracellular space] + Phosphoenolpyruvate [cytosol] -> D-Fructose 1-phosphate [cytosol] + Pyruvate [cytosol]. D-fructose transport via PEP:Pyr PTS, encoded by ERR2221146.contigs.RAST.CDS.191 and ERR2221146.contigs.RAST.CDS.191 and ERR2221146.contigs.RAST.CDS.258 and unknown gene and ERR2221146.contigs.RAST.CDS.191.
- D-Glucose 6-phosphate [extracellular space] + 2 phosphate [cytosol] -> D-Glucose 6-phosphate [cytosol] + 2 phosphate [extracellular space]. Glucose-6-phosphate transport via phosphate antiport, encoded by ERR2221146.contigs.RAST.CDS.3638.
- galactitol [extracellular space] + Phosphoenolpyruvate [cytosol] -> Galactitol 1-phosphate [cytosol] + Pyruvate [cytosol]. Galactitol transport via PEP:Pyr PTS, encoded by ERR2221146.contigs.RAST.CDS.258 and ERR2221146.contigs.RAST.CDS.1106 and ERR2221146.contigs.RAST.CDS.1107 and unknown gene and ERR2221146.contigs.RAST.CDS.1108.
- ATP [cytosol] + D-Galactose [extracellular space] + H2O [cytosol] -> ADP [cytosol] + D-Galactose [cytosol] + H+ [cytosol] + phosphate [cytosol]. D-galactose transport via ABC system (EC 3.6.3.17), encoded by unknown gene and (ERR2221146.contigs.RAST.CDS.2800 or ERR2221146.contigs.RAST.CDS.2609 or ERR2221146.contigs.RAST.CDS.2608 or ERR2221146.contigs.RAST.CDS.875) and unknown gene.
- D-Glucosamine [extracellular space] + Phosphoenolpyruvate [cytosol] -> D-Glucosamine 6-phosphate [cytosol] + Pyruvate [cytosol]. D-glucosamine transport via PEP:Pyr PTS, encoded by ERR2221146.contigs.RAST.CDS.258 and unknown gene.
- glycolaldehyde [extracellular space] <-> glycolaldehyde [cytosol]. Glycoaldehydye reversible transport, no gene assigned.
- ATP [cytosol] + D-glucose [extracellular space] + H2O [cytosol] -> ADP [cytosol] + D-glucose [cytosol] + H+ [cytosol] + phosphate [cytosol]. D-glucose transport via ABC system (EC 3.6.3.17), encoded by (ERR2221146.contigs.RAST.CDS.1092 and (ERR2221146.contigs.RAST.CDS.2315 or ERR2221146.contigs.RAST.CDS.1090) and (ERR2221146.contigs.RAST.CDS.2311 or ERR2221146.contigs.RAST.CDS.1091 or ERR2221146.contigs.RAST.CDS.2378)) or (ERR2221146.contigs.RAST.CDS.2014 or ERR2221146.contigs.RAST.CDS.135).
- D-glucose [extracellular space] + Phosphoenolpyruvate [cytosol] -> D-Glucose 6-phosphate [cytosol] + Pyruvate [cytosol]. D-glucose transport via PEP:Pyr PTS, encoded by (ERR2221146.contigs.RAST.CDS.979 and ERR2221146.contigs.RAST.CDS.979 and (ERR2221146.contigs.RAST.CDS.980 or ERR2221146.contigs.RAST.CDS.979)) or (ERR2221146.contigs.RAST.CDS.258 and (ERR2221146.contigs.RAST.CDS.980 or ERR2221146.contigs.RAST.CDS.979) and ERR2221146.contigs.RAST.CDS.979 and ERR2221146.contigs.RAST.CDS.979 and unknown gene) or ((ERR2221146.contigs.RAST.CDS.1300 or ERR2221146.contigs.RAST.CDS.3689) and (ERR2221146.contigs.RAST.CDS.1300 or ERR2221146.contigs.RAST.CDS.3689)).
- ATP [cytosol] + L-glutamine [extracellular space] + H2O [cytosol] -> ADP [cytosol] + L-glutamine [cytosol] + H+ [cytosol] + phosphate [cytosol]. L-glutamine transport via ABC system (EC 3.6.3.21), encoded by ERR2221146.contigs.RAST.CDS.951 and (ERR2221146.contigs.RAST.CDS.2414 or ERR2221146.contigs.RAST.CDS.951) and (ERR2221146.contigs.RAST.CDS.4004 or ERR2221146.contigs.RAST.CDS.953).
- L-glutamine [extracellular space] + Sodium [extracellular space] -> L-glutamine [cytosol] + Sodium [cytosol]. Transport of L-Glutamine  via Sodium Symport, Reversible, encoded by ERR2221146.contigs.RAST.CDS.4151.
- L-glutamate [extracellular space] + H+ [extracellular space] <-> L-glutamate [cytosol] + H+ [cytosol]. L-glutamate transport via proton symport, reversible, encoded by ERR2221146.contigs.RAST.CDS.552 or ERR2221146.contigs.RAST.CDS.4008 or ERR2221146.contigs.RAST.CDS.2411.
- ATP [cytosol] + Glycyl-L-asparagine [extracellular space] + H2O [cytosol] -> ADP [cytosol] + Glycyl-L-asparagine [cytosol] + H+ [cytosol] + phosphate [cytosol]. Glycyl-L-asparagine transport via ABC system, encoded by (ERR2221146.contigs.RAST.CDS.3737 or ERR2221146.contigs.RAST.CDS.3745 or ERR2221146.contigs.RAST.CDS.973 or ERR2221146.contigs.RAST.CDS.2920) or (ERR2221146.contigs.RAST.CDS.3747 or ERR2221146.contigs.RAST.CDS.971 or ERR2221146.contigs.RAST.CDS.2922) or (ERR2221146.contigs.RAST.CDS.972 or ERR2221146.contigs.RAST.CDS.3746 or ERR2221146.contigs.RAST.CDS.3738 or ERR2221146.contigs.RAST.CDS.2921) or (ERR2221146.contigs.RAST.CDS.2924 or ERR2221146.contigs.RAST.CDS.969 or ERR2221146.contigs.RAST.CDS.3744 or ERR2221146.contigs.RAST.CDS.88 or ERR2221146.contigs.RAST.CDS.3739).
- ATP [cytosol] + Glycyl-L-aspartate [extracellular space] + H2O [cytosol] -> ADP [cytosol] + Glycyl-L-aspartate [cytosol] + H+ [cytosol] + phosphate [cytosol]. Glycyl-L-aspartate transport via ABC system, encoded by (ERR2221146.contigs.RAST.CDS.973 or ERR2221146.contigs.RAST.CDS.2920 or ERR2221146.contigs.RAST.CDS.3745 or ERR2221146.contigs.RAST.CDS.3737) or (ERR2221146.contigs.RAST.CDS.3747 or ERR2221146.contigs.RAST.CDS.2922 or ERR2221146.contigs.RAST.CDS.971) or (ERR2221146.contigs.RAST.CDS.2921 or ERR2221146.contigs.RAST.CDS.3738 or ERR2221146.contigs.RAST.CDS.3746 or ERR2221146.contigs.RAST.CDS.972) or (ERR2221146.contigs.RAST.CDS.969 or ERR2221146.contigs.RAST.CDS.3744 or ERR2221146.contigs.RAST.CDS.88 or ERR2221146.contigs.RAST.CDS.3739 or ERR2221146.contigs.RAST.CDS.2924).
- ATP [cytosol] + glycine betaine [extracellular space] + H2O [cytosol] -> ADP [cytosol] + glycine betaine [cytosol] + H+ [cytosol] + phosphate [cytosol]. Glycine betaine transport via ABC system, encoded by ERR2221146.contigs.RAST.CDS.509 or ERR2221146.contigs.RAST.CDS.510.
- ATP [cytosol] + Glycerol 3-phosphate [extracellular space] + H2O [cytosol] -> ADP [cytosol] + Glycerol 3-phosphate [cytosol] + H+ [cytosol] + phosphate [cytosol]. sn-Glycerol 3-phosphate transport via ABC system (EC 3.6.3.20), encoded by (ERR2221146.contigs.RAST.CDS.1269 or ERR2221146.contigs.RAST.CDS.2377 or ERR2221146.contigs.RAST.CDS.3006) or ERR2221146.contigs.RAST.CDS.1268 or ERR2221146.contigs.RAST.CDS.1267.
- ATP [cytosol] + Gly-Cys [extracellular space] + H2O [cytosol] -> ADP [cytosol] + Gly-Cys [cytosol] + H+ [cytosol] + phosphate [cytosol]. Gly-Cys ABC transporter, encoded by (ERR2221146.contigs.RAST.CDS.973 or ERR2221146.contigs.RAST.CDS.2920 or ERR2221146.contigs.RAST.CDS.3737 or ERR2221146.contigs.RAST.CDS.3745) or (ERR2221146.contigs.RAST.CDS.3747 or ERR2221146.contigs.RAST.CDS.2922 or ERR2221146.contigs.RAST.CDS.971) or (ERR2221146.contigs.RAST.CDS.3738 or ERR2221146.contigs.RAST.CDS.2921 or ERR2221146.contigs.RAST.CDS.972 or ERR2221146.contigs.RAST.CDS.3746) or (ERR2221146.contigs.RAST.CDS.3739 or ERR2221146.contigs.RAST.CDS.3744 or ERR2221146.contigs.RAST.CDS.88 or ERR2221146.contigs.RAST.CDS.969 or ERR2221146.contigs.RAST.CDS.2924).
- Glycerol [cytosol] <-> Glycerol [extracellular space]. Glycerol Transport via Channel, encoded by ERR2221146.contigs.RAST.CDS.2881.
- ATP [cytosol] + Glycyl-L-glutamine [extracellular space] + H2O [cytosol] -> ADP [cytosol] + Glycyl-L-glutamine [cytosol] + H+ [cytosol] + phosphate [cytosol]. Glycyl-L-glutamine transport via ABC system, encoded by (ERR2221146.contigs.RAST.CDS.973 or ERR2221146.contigs.RAST.CDS.2920 or ERR2221146.contigs.RAST.CDS.3745 or ERR2221146.contigs.RAST.CDS.3737) or (ERR2221146.contigs.RAST.CDS.3747 or ERR2221146.contigs.RAST.CDS.2922 or ERR2221146.contigs.RAST.CDS.971) or (ERR2221146.contigs.RAST.CDS.3738 or ERR2221146.contigs.RAST.CDS.2921 or ERR2221146.contigs.RAST.CDS.972 or ERR2221146.contigs.RAST.CDS.3746) or (ERR2221146.contigs.RAST.CDS.3739 or ERR2221146.contigs.RAST.CDS.969 or ERR2221146.contigs.RAST.CDS.3744 or ERR2221146.contigs.RAST.CDS.88 or ERR2221146.contigs.RAST.CDS.2924).
- ATP [cytosol] + Glycyl-L-glutamate [extracellular space] + H2O [cytosol] -> ADP [cytosol] + Glycyl-L-glutamate [cytosol] + H+ [cytosol] + phosphate [cytosol]. Glycyl-L-glutamate transport via ABC system, encoded by (ERR2221146.contigs.RAST.CDS.973 or ERR2221146.contigs.RAST.CDS.2920 or ERR2221146.contigs.RAST.CDS.3745 or ERR2221146.contigs.RAST.CDS.3737) or (ERR2221146.contigs.RAST.CDS.3747 or ERR2221146.contigs.RAST.CDS.971 or ERR2221146.contigs.RAST.CDS.2922) or (ERR2221146.contigs.RAST.CDS.3746 or ERR2221146.contigs.RAST.CDS.972 or ERR2221146.contigs.RAST.CDS.2921 or ERR2221146.contigs.RAST.CDS.3738) or (ERR2221146.contigs.RAST.CDS.2924 or ERR2221146.contigs.RAST.CDS.3739 or ERR2221146.contigs.RAST.CDS.3744 or ERR2221146.contigs.RAST.CDS.969 or ERR2221146.contigs.RAST.CDS.88).
- Glycylleucine [extracellular space] + H+ [extracellular space] -> Glycylleucine [cytosol] + H+ [cytosol]. Transport of Glycylleucine by the Apical Pept1 Amino Acid Transporters, encoded by (ERR2221146.contigs.RAST.CDS.2920 or ERR2221146.contigs.RAST.CDS.973 or ERR2221146.contigs.RAST.CDS.3745 or ERR2221146.contigs.RAST.CDS.3737) or (ERR2221146.contigs.RAST.CDS.3747 or ERR2221146.contigs.RAST.CDS.2922 or ERR2221146.contigs.RAST.CDS.971) or (ERR2221146.contigs.RAST.CDS.3738 or ERR2221146.contigs.RAST.CDS.2921 or ERR2221146.contigs.RAST.CDS.972 or ERR2221146.contigs.RAST.CDS.3746) or (ERR2221146.contigs.RAST.CDS.2924 or ERR2221146.contigs.RAST.CDS.3739 or ERR2221146.contigs.RAST.CDS.3744 or ERR2221146.contigs.RAST.CDS.88 or ERR2221146.contigs.RAST.CDS.969).
- ATP [cytosol] + Glycyl-L-methionine [extracellular space] + H2O [cytosol] -> ADP [cytosol] + Glycyl-L-methionine [cytosol] + H+ [cytosol] + phosphate [cytosol]. Glycyl-L-methionine transport via ABC system, encoded by (ERR2221146.contigs.RAST.CDS.3745 or ERR2221146.contigs.RAST.CDS.3737 or ERR2221146.contigs.RAST.CDS.973 or ERR2221146.contigs.RAST.CDS.2920) or (ERR2221146.contigs.RAST.CDS.3747 or ERR2221146.contigs.RAST.CDS.971 or ERR2221146.contigs.RAST.CDS.2922) or (ERR2221146.contigs.RAST.CDS.2921 or ERR2221146.contigs.RAST.CDS.3738 or ERR2221146.contigs.RAST.CDS.3746 or ERR2221146.contigs.RAST.CDS.972) or (ERR2221146.contigs.RAST.CDS.3744 or ERR2221146.contigs.RAST.CDS.88 or ERR2221146.contigs.RAST.CDS.969 or ERR2221146.contigs.RAST.CDS.3739 or ERR2221146.contigs.RAST.CDS.2924).
- ATP [cytosol] + Glycylphenylalanine [extracellular space] + H2O [cytosol] -> ADP [cytosol] + Glycylphenylalanine [cytosol] + H+ [cytosol] + phosphate [cytosol]. Glycyl-L-phenylalanine transport via ABC system, encoded by (ERR2221146.contigs.RAST.CDS.3745 or ERR2221146.contigs.RAST.CDS.3737 or ERR2221146.contigs.RAST.CDS.2920 or ERR2221146.contigs.RAST.CDS.973) or (ERR2221146.contigs.RAST.CDS.971 or ERR2221146.contigs.RAST.CDS.2922 or ERR2221146.contigs.RAST.CDS.3747) or (ERR2221146.contigs.RAST.CDS.2921 or ERR2221146.contigs.RAST.CDS.3738 or ERR2221146.contigs.RAST.CDS.3746 or ERR2221146.contigs.RAST.CDS.972) or (ERR2221146.contigs.RAST.CDS.3739 or ERR2221146.contigs.RAST.CDS.88 or ERR2221146.contigs.RAST.CDS.3744 or ERR2221146.contigs.RAST.CDS.969 or ERR2221146.contigs.RAST.CDS.2924).